XR_SR (itsamit/BovineGut): Phenylalanine metabolism
Organism: an organism or community that the file does not name
7 reactions and 10 genes.
The model file names no subsystems; reactions are grouped by the subsystem or pathway that their identifiers have in BiGG, VMH, KEGG or MetaCyc, so a group may be only a fragment of its pathway.

1. 2-phenylacetamide amidohydrolase, EC 3.5.1.4
   2-Phenylacetamide + H2O + H+ <-> PACT + NH3  (c0sr)
   Genes: fig|6666666.1104745.peg.2684

2. 2 Hydroxy 6 oxonona 2 4 diene 1 9 dioate succinylhydrolase, EC 3.7.1.-, 3.7.1.14
   2-Hydroxy-6-oxonona-2,4-diene-1,9-dioate + H2O -> Succinate + H+ + Oxopent-4-enoate  (c0sr)
   Genes: fig|6666666.1104745.peg.1707

3. 2-hydroxy-6-ketononotrienedioate hydrolase, EC 3.7.1.-, 3.7.1.14
   2-Hydroxy-6-ketononatrienedioate + H2O -> H+ + Fumarate + Oxopent-4-enoate  (c0sr)
   Genes: fig|6666666.1104745.peg.1707

4. L-Phenylalanine:2-oxoglutarate aminotransferase, EC 2.6.1.1, 2.6.1.5, 2.6.1.57
   2-Oxoglutarate + L-Phenylalanine <-> L-Glutamate + Phenylpyruvate  (c0sr)
   Genes: fig|6666666.1104745.peg.2553 or fig|6666666.1104745.peg.2901 or (unknown gene and (fig|6666666.1104745.peg.2516))

5. 2 Hydroxy 6 oxonona 2 4 diene 1 9 dioate succinylhydrolase, EC 3.7.1.-, 3.7.1.14
   2-Hydroxy-6-oxonona-2,4-diene-1,9-dioate + H2O -> Succinate + H+ + Oxopent-4-enoate  (c0pr)
   Genes: fig|6666666.670881.peg.1149

6. 2-hydroxy-6-ketononotrienedioate hydrolase, EC 3.7.1.-, 3.7.1.14
   2-Hydroxy-6-ketononatrienedioate + H2O -> H+ + Fumarate + Oxopent-4-enoate  (c0pr)
   Genes: fig|6666666.670881.peg.1149

7. L-Phenylalanine:2-oxoglutarate aminotransferase, EC 2.6.1.1, 2.6.1.5, 2.6.1.57
   2-Oxoglutarate + L-Phenylalanine <-> L-Glutamate + Phenylpyruvate  (c0pr)
   Genes: fig|6666666.670881.peg.1239 or (fig|6666666.670881.peg.392 and fig|6666666.670881.peg.3043) or fig|6666666.670881.peg.84

Genes: fig|6666666.1104745.peg.2684, fig|6666666.1104745.peg.1707, fig|6666666.1104745.peg.2553, fig|6666666.1104745.peg.2901, fig|6666666.1104745.peg.2516, fig|6666666.670881.peg.1149, fig|6666666.670881.peg.1239, fig|6666666.670881.peg.392, fig|6666666.670881.peg.3043, fig|6666666.670881.peg.84